carve_gram_Btheta (inestm28/BioinformaticsDissertation2022): Sulfur metabolism
Organism: an organism or community that the file does not name
3 reactions and 3 genes.
The model file names no subsystems; reactions are grouped by the subsystem or pathway that their identifiers have in BiGG, VMH, KEGG or MetaCyc, so a group may be only a fragment of its pathway.

1. Adenosine 5'-phosphosulfate reductase; (APSR), EC 1.8.4.10
   Adenosine 5'-phosphosulfate + Reduced thioredoxin -> AMP + 2 H+ + Sulfite + Oxidized thioredoxin  (cytosol)
   Genes: WP_008759608.1 or WP_008762996.1

2. Metanesulfonate reductase  NADPH2 (MSULR), EC 1.8.2.2
   Methanethiol + 3 H2O + 3 NADP+ <-> 4 H+ + Methanesulfonate + 3 NADPH  (cytosol)

3. Sulfite reductase (menaquinol) periplasmic (SULR2pp)
   2 H+ [periplasm] + 3 Menaquinol 8 [cytosol] + Sulfite [periplasm] -> 3 H2O [periplasm] + Hydrogen sulfide [periplasm] + 3 Menaquinone 8 [cytosol]
   Genes: WP_011107765.1

Genes: WP_008759608.1, WP_008762996.1, WP_011107765.1